Cardiolipin Biosynthesis CL(i-12:0/i-17:0/i-20:0/i-18:0) (SMP0052941, PW053849)

Organism: Homo sapiens
Category: Disease

Summary
Cardiolipin (CL) is an important component of the inner mitochondrial membrane where it constitutes about 20% of the total lipid composition. It is essential for the optimal function of numerous enzymes that are involved in mitochondrial energy metabolism. (Wikipedia) Cardiolipin biosynthesis occurs mainly in the mitochondria, but there also exists an alternative synthesis route for CDP-diacylglycerol that takes place in the endoplasmic reticulum. This second route may supplement this pathway. All membrane-localized enzymes are coloured dark green in the image. First, dihydroxyacetone phosphate (or glycerone phosphate) from glycolysis is used by the cytosolic enzyme glycerol-3-phosphate dehydrogenase [NAD(+)] to synthesize sn-glycerol 3-phosphate. Second, the mitochondrial outer membrane enzyme glycerol-3-phosphate acyltransferase esterifies an acyl-group to the sn-1 position of sn-glycerol 3-phosphate to form 1-acyl-sn-glycerol 3-phosphate (lysophosphatidic acid or LPA). Third, the enzyme 1-acyl-sn-glycerol-3-phosphate acyltransferase converts LPA into phosphatidic acid (PA or 1,2-diacyl-sn-glycerol 3-phosphate) by esterifying an acyl-group to the sn-2 position of the glycerol backbone. PA is then transferred to the inner mitochondrial membrane to continue cardiolipin synthesis. Fourth, magnesium-dependent phosphatidate cytidylyltransferase catalyzes the conversion of PA into CDP-diacylglycerol. Fifth, CDP-diacylglycerol--glycerol-3-phosphate 3-phosphatidyltransferase synthesizes phosphatidylglycerophosphate (PGP). Sixth, phosphatidylglycerophosphatase and protein-tyrosine phosphatase dephosphorylates PGP to form phosphatidylglycerol (PG). Last, cardiolipin synthase catalyzes the synthesis of cardiolipin by transferring a phosphatidyl group from a second CDP-diacylglycerol to PG. It requires a divalent metal cation cofactor. Newly synthesized cardiolipins undergo remodeling, a process carried out by the enzyme tafazzin. A mutated tafazzin gene disrupts this post-synthetic remodeling and causes Barth syndrome (BTHS), an X-linked human disease (PMID: 16973164). BTHS patients seem to lack acyl specificity and consequently, many potential cardiolipin species can exist (PMID: 16226238).

Reactions
1. NADH + Dihydroxyacetone phosphate + Hydrogen Ion => NAD + Glycerol 3-phosphate; catalyst: Glycerol-3-phosphate dehydrogenase [NAD(+)], cytoplasmic (GPD1)
2. Isododecanoyl-CoA + Glycerol 3-phosphate => Coenzyme A + LPA(i-12:0/0:0); catalyst: Glycerol-3-phosphate acyltransferase 1, mitochondrial (GPAM)
3. LPA(i-12:0/0:0) + Isoheptadecanoyl-CoA => Coenzyme A + PA(i-12:0/i-17:0); catalyst: 1-acyl-sn-glycerol-3-phosphate acyltransferase epsilon (AGPAT5)
4. Cytidine triphosphate + PA(i-12:0/i-17:0) => CDP-DG(i-12:0/i-17:0) + Pyrophosphate; catalyst: Phosphatidate cytidylyltransferase 2 (CDS2); EC 2.7.7.41
5. CDP-DG(i-12:0/i-17:0) + Glycerol 3-phosphate => Cytidine monophosphate + PGP(i-12:0/i-17:0); catalyst: CDP-diacylglycerol--glycerol-3-phosphate 3-phosphatidyltransferase, mitochondrial (PGS1); EC 2.7.8.5
6. PGP(i-12:0/i-17:0) + Water => PG(i-12:0/i-17:0) + Phosphate; catalyst: Phosphatidylglycerophosphatase and protein-tyrosine phosphatase 1 (PTPMT1)
7. CDP-DG(i-20:0/i-18:0) + PG(i-12:0/i-17:0) => Cytidine monophosphate + CL(i-12:0/i-17:0/i-20:0/i-18:0); catalyst: Cardiolipin synthase (CRLS1)

Linked pathways
Glycolysis via Dihydroxyacetone phosphate

Proteins
Phosphatidate cytidylyltransferase 2 (CDS2, O95674); Cardiolipin synthase (CRLS1, Q9UJA2); CDP-diacylglycerol--glycerol-3-phosphate 3-phosphatidyltransferase, mitochondrial (PGS1, Q32NB8); Glycerol-3-phosphate acyltransferase 1, mitochondrial (GPAM, Q9HCL2); Glycerol-3-phosphate dehydrogenase [NAD(+)], cytoplasmic (GPD1, P21695); Phosphatidylglycerophosphatase and protein-tyrosine phosphatase 1 (PTPMT1, Q8WUK0); 1-acyl-sn-glycerol-3-phosphate acyltransferase epsilon (AGPAT5, Q9NUQ2)

Metabolites
CDP-DG(i-12:0/i-17:0); CDP-DG(i-20:0/i-18:0); CL(i-12:0/i-17:0/i-20:0/i-18:0); Coenzyme A; Cytidine monophosphate; Cytidine triphosphate; Dihydroxyacetone phosphate; Glycerol 3-phosphate; Hydrogen Ion; Isododecanoyl-CoA; Isoheptadecanoyl-CoA; LPA(i-12:0/0:0); NAD; NADH; PA(i-12:0/i-17:0); PG(i-12:0/i-17:0); PGP(i-12:0/i-17:0); Phosphate; Pyrophosphate; Water

References
PMID 16678169, PMID 21173190, PMID 22409430, PMID 18238778, PMID 16460752, PMID 24549054, PMID 7772607, PMID 14702039, PMID 17974005